Unassigned in Staphylococcus aureus M1062
Subsystem of AGORA2 Staphylococcus aureus M1062, a genome-scale metabolic model of Staphylococcus aureus M1062, version 2.01. It holds 5 reactions and 4 genes.

reaction | equation | compartment | EC | gene rule | PMID
r0318i: Propanoate:CoA ligase (AMP-forming) irreversible | ATP + H+ + Propionate -> Propinol adenylate + Diphosphate | cytosol | - | WUY_RS12035 | -
r0220: Propinol Adenylate:Coa Ligase (AMP-Forming) Ec:6.2.1.17 Ec:6.2.1.1 | Propinol adenylate + CoA <-> AMP + H+ + Propanoyl-CoA | cytosol | 6.2.1.17 | WUY_RS12035 | -
r0339: ATP:(R)-Glycerate 3-Phosphotransferase Ec:2.7.1.31 | ATP + D-glycerate -> 3-Phospho-D-glycerate + ADP + H+ | cytosol | 2.7.1.31 | WUY_RS15855 or WUY_RS07375 | -
r0422: Isocitrate:NADP+ Oxidoreductase (Decarboxylating) Ec:1.1.1.42 | Isocitrate + NADP+ <-> oxalatosuccinate(3-) + H+ + NADPH | cytosol | 1.1.1.42 | WUY_RS11850 | -
r0082: Oxalosuccinate:NADP+ Oxidoreductase (Decarboxylating) Ec:1.1.1.42 | oxalatosuccinate(3-) + H+ -> 2-Oxoglutarate + CO2 | cytosol | 1.1.1.42 | WUY_RS11850 | -

Genes: WUY_RS11850, WUY_RS12035, WUY_RS15855, WUY_RS07375